A KEGG organism pathway
Organism: Elizabethkingia anophelis FMS-007 (Prokaryotes > Bacteria > Bacteroidota > Elizabethkingia)
Genes are placed on KEGG's reference pathway by orthology. The organism may not use every step.

[Reactions]
* Delta7-Avenasterol => 5-Dehydroavenasterol. Delta7-Avenasterol + 2 Ferrocytochrome b5 + Oxygen + 2 H+ <=> 5-Dehydroavenasterol + 2 Ferricytochrome b5 + 2 H2O (R07486, EC 1.14.19.20). Catalysed by Delta7-sterol 5-desaturase: M876_02940.
* Episterol => 5-Dehydroepisterol. Episterol + 2 Ferrocytochrome b5 + Oxygen + 2 H+ <=> 5-Dehydroepisterol + 2 Ferricytochrome b5 + 2 H2O (R07491, EC 1.14.19.20). Catalysed by Delta7-sterol 5-desaturase: M876_02940.
* Lathosterol => 7-Dehydrocholesterol. Lathosterol + 2 Ferrocytochrome b5 + Oxygen + 2 H+ <=> 7-Dehydrocholesterol + 2 Ferricytochrome b5 + 2 H2O (R07215, EC 1.14.19.20). Catalysed by Delta7-sterol 5-desaturase: M876_02940.
* Episterol => 5,7,24(28)-Ergostatrienol. Episterol + 2 Ferrocytochrome b5 + Oxygen + 2 H+ <=> 5,7,24(28)-Ergostatrienol + 2 Ferricytochrome b5 + 2 H2O (R07505). Catalysed by Delta7-sterol 5-desaturase: M876_02940.

Name of this pathway: Steroid biosynthesis - Elizabethkingia anophelis FMS-007
KEGG pathway emn00100
Class: Metabolism > Lipid metabolism
